One subsystem of Gut microbiome atlas model msp_0090, a genome-scale metabolic model of Alistipes putredinis (metagenomic species pangenome msp_0090): 12 reactions.
The model file names no subsystems; reactions are grouped by the subsystem or pathway that their identifiers have in BiGG, VMH, KEGG or MetaCyc, so a group may be only a fragment of its pathway.

- ATP + D-Ribose => ADP + ribose-5-phosphate in the cytosol. ATP:D-ribose 5-phosphotransferase (EC 2.7.1.15), no gene assigned.
- ATP + ribose-5-phosphate => AMP + PRPP in the cytosol. ATP:D-ribose-5-phosphate pyrophosphotransferase (EC 2.7.6.1), no gene assigned.
- ribose-5-phosphate <=> D-Ribulose5-phosphate in the cytosol. D-Ribose-5-phosphate ketol-isomerase (EC 5.3.1.6), no gene assigned.
- NADP + 6-Phospho-D-gluconate <=> NADPH + CO2 + D-Ribulose5-phosphate in the cytosol. 6-Phospho-D-gluconate:NADP+ 2-oxidoreductase (decarboxylating) (EC 1.1.1.44), no gene assigned.
- D-Ribulose5-phosphate <=> D-Xylulose5-phosphate in the cytosol. D-Ribulose-5-phosphate 3-epimerase (EC 5.1.3.1), no gene assigned.
- Ribose 1-phosphate <=> ribose-5-phosphate in the cytosol. D-Ribose 1,5-phosphomutase (EC 5.4.2.2, 5.4.2.7), no gene assigned.
- deoxyribose-5-phosphate <=> Acetaldehyde + Glyceraldehyde3-phosphate in the cytosol. 2-Deoxy-D-ribose-5-phosphate acetaldehyde-lyase (EC 4.1.2.4), no gene assigned.
- Glyceraldehyde3-phosphate + Sedoheptulose7-phosphate => ribose-5-phosphate + D-Xylulose5-phosphate in the cytosol. Sedoheptulose-7-phosphate:D-glyceraldehyde-3-phosphate (EC 2.2.1.1), no gene assigned.
- Glyceraldehyde3-phosphate + Sedoheptulose7-phosphate <=> D-fructose-6-phosphate + D-Erythrose4-phosphate in the cytosol. Sedoheptulose-7-phosphate:D-glyceraldehyde-3-phosphate (EC 2.2.1.2), no gene assigned.
- ATP + 2-keto-3-deoxygluconate => ADP + 2-Keto-3-deoxy-6-phosphogluconate in the cytosol. ATP:2-dehydro-3-deoxy-D-gluconate 6-phosphotransferase (EC 2.7.1.45), no gene assigned.
- ATP + GLCN => ADP + 6-Phospho-D-gluconate in the cytosol. ATP:D-Gluconate 6-phosphotransferase (EC 2.7.1.12), no gene assigned.
- ADP + deoxyribose-5-phosphate <=> ATP + Thyminose in the cytosol. Deoxyribokinase (EC 2.7.1.15), no gene assigned.

Subsystem: Pentose phosphate pathway